A KEGG organism pathway
Organism: Methylophilus sp. DW102 (Prokaryotes > Bacteria > Betaproteobacteria > Methylophilus)
Genes are placed on KEGG's reference pathway by orthology. The organism may not use every step.
Only part of this genome's gene assignments is listed here.

Genes
* petA (MTDW_24180): ubiquinol-cytochrome c reductase iron-sulfur subunit [K00411; EC 7.1.1.8]

The pathway described above: Efferocytosis - Methylophilus sp. DW102
KEGG pathway medz04148
Class: Cellular Processes > Transport and catabolism
